Fatty acid biosynthesis in an organism or community that the file does not name
Subsystem of AAA027J17_SEED_model (joshamilton/Hamilton_acI_2017), a genome-scale metabolic model of an organism or community that the file does not name. It holds 7 reactions and 6 genes.
The model file names no subsystems; reactions are grouped by the subsystem or pathway that their identifiers have in BiGG, VMH, KEGG or MetaCyc, so a group may be only a fragment of its pathway.

1. (3R)-3-Hydroxyoctanoyl-[acyl-carrier-protein]:NADP+ oxidoreductase (rxn05341_c0), EC 2.3.1.86
   (R)-3-Hydroxyoctanoyl-[acyl-carrier protein] + NADP <-> H+ + 3-oxooctanoyl-acp + NADPH  (cytosol_0)
   Genes: AAA027J17_CDS_1332 or AAA027J17_CDS_1760 or AAA027J17_CDS_1816 or AAA027J17_CDS_1709 or AAA027J17_CDS_1542 or AAA027J17_CDS_1710

2. (3R)-3-Hydroxytetradecanoyl-[acyl-carrier-protein]:NADP+ (rxn05342_c0), EC 2.3.1.86
   HMA + NADP <-> H+ + 3-oxotetradecanoyl-acp + NADPH  (cytosol_0)
   Genes: AAA027J17_CDS_1332 or AAA027J17_CDS_1760 or AAA027J17_CDS_1816 or AAA027J17_CDS_1709 or AAA027J17_CDS_1542 or AAA027J17_CDS_1710

3. (3R)-3-Hydroxyhexanoyl-[acyl-carrier-protein]:NADP+ oxidoreductase (rxn05337_c0), EC 2.3.1.86
   NADP + D-3-Hydroxyhexanoyl-[acp] <-> H+ + 3-Oxohexanoyl-[acp] + NADPH  (cytosol_0)
   Genes: AAA027J17_CDS_1332 or AAA027J17_CDS_1760 or AAA027J17_CDS_1816 or AAA027J17_CDS_1709 or AAA027J17_CDS_1542 or AAA027J17_CDS_1710

4. (3R)-3-Hydroxydodecanoyl-[acyl-carrier-protein]:NADP+ oxidoreductase (rxn05340_c0), EC 2.3.1.86
   NADP + D-3-Hydroxydodecanoyl-[acp] <-> 3-oxododecanoyl-acp + H+ + NADPH  (cytosol_0)
   Genes: AAA027J17_CDS_1332 or AAA027J17_CDS_1760 or AAA027J17_CDS_1816 or AAA027J17_CDS_1709 or AAA027J17_CDS_1542 or AAA027J17_CDS_1710

5. (3R)-3-Hydroxypalmitoyl-[acyl-carrier-protein]:NADP+ oxidoreductase (rxn05336_c0), EC 2.3.1.86
   R-3-hydroxypalmitoyl-acyl-carrierprotein- + NADP <-> 3-oxohexadecanoyl-acp + H+ + NADPH  (cytosol_0)
   Genes: AAA027J17_CDS_1332 or AAA027J17_CDS_1760 or AAA027J17_CDS_1816 or AAA027J17_CDS_1709 or AAA027J17_CDS_1542 or AAA027J17_CDS_1710

6. (3R)-3-Hydroxybutanoyl-[acyl-carrier protein]:NADP+ oxidoreductase (rxn05339_c0), EC 2.3.1.86
   NADP + (R)-3-Hydroxybutanoyl-[acyl-carrier protein] <-> H+ + Acetoacetyl-ACP + NADPH  (cytosol_0)
   Genes: AAA027J17_CDS_1332 or AAA027J17_CDS_1760 or AAA027J17_CDS_1816 or AAA027J17_CDS_1709 or AAA027J17_CDS_1542 or AAA027J17_CDS_1710

7. (3R)-3-Hydroxydecanoyl-[acyl-carrier-protein]:NADP+ oxidoreductase (rxn05338_c0), EC 2.3.1.86
   (R)-3-Hydroxydecanoyl-[acyl-carrier protein] + NADP <-> H+ + 3-oxodecanoyl-acp + NADPH  (cytosol_0)
   Genes: AAA027J17_CDS_1332 or AAA027J17_CDS_1760 or AAA027J17_CDS_1816 or AAA027J17_CDS_1709 or AAA027J17_CDS_1542 or AAA027J17_CDS_1710

Genes: AAA027J17_CDS_1332, AAA027J17_CDS_1760, AAA027J17_CDS_1816, AAA027J17_CDS_1709, AAA027J17_CDS_1542, AAA027J17_CDS_1710